PST_model (zhaoxin1010/zhaoxin): Carbon fixation in photosynthetic organisms
Organism: an organism or community that the file does not name
3 reactions.
The model file names no subsystems; reactions are grouped by the subsystem or pathway that their identifiers have in BiGG, VMH, KEGG or MetaCyc, so a group may be only a fragment of its pathway.

1. D-Fructose 6-phosphate:D-glyceraldehyde-3-phosphate glycolaldehyde (rxn00785), EC 2.2.1.1
   D_fructose_6_phosphate + Glyceraldehyde3_phosphate <=> D_Erythrose4_phosphate + D_Xylulose5_phosphate  (cytosol)

2. Sedoheptulose 1,7-bisphosphate D-glyceraldehyde-3-phosphate-lyase (rxn01334), EC 4.1.2.-, 4.1.2.13
   Sedoheptulose_1_7_bisphosphate <=> D_Erythrose4_phosphate + Glycerone_phosphate  (cytosol)

3. D-Fructose-6-phosphate D-erythrose-4-phosphate-lyase (rxn00548), EC 4.1.2.22
   D_fructose_6_phosphate + H + Phosphate => Acetylphosphate + D_Erythrose4_phosphate + H2O  (cytosol)